NT5008 (franciscozorrilla/melanie_screen_GEMs): Glycerophospholipid metabolism
Organism: an organism or community that the file does not name
115 reactions and 13 genes.
The model file names no subsystems; reactions are grouped by the subsystem or pathway that their identifiers have in BiGG, VMH, KEGG or MetaCyc, so a group may be only a fragment of its pathway.

reaction | equation | compartment | EC | gene rule | PMID
Acyl-(acyl carrier protein):phosphate acyltransferase (C12:0) | Dodecanoyl-ACP (n-C12:0ACP) + H+ + Phosphate => Acyl carrier protein + Dodecanoly-phosphate (n-C12:0) | cytosol | - | NZ_AAXG02000053_1_24 | -
Acyl-phosphate:glycerol-3-phosphate acyltransferase (C12:0) | Dodecanoly-phosphate (n-C12:0) + Glycerol 3-phosphate => 1-dodecanoyl-sn-glycerol 3-phosphate + H+ + Phosphate | cytosol | - | NZ_AAXG02000012_1_209 | -
1-tetradecanoyl-sn-glycerol 3-phosphate O-acyltransferase (n-C12:0) | 1-dodecanoyl-sn-glycerol 3-phosphate + Dodecanoyl-ACP (n-C12:0ACP) => Acyl carrier protein + 1,2-didodecanoyl-sn-glycerol 3-phosphate | cytosol | 2.3.1.51 | NZ_AAXG02000012_1_62 | -
CDP-diacylglycerol synthetase (n-C12:0) | CTP + H+ + 1,2-didodecanoyl-sn-glycerol 3-phosphate => CDP-1,2-didodecanoylglycerol + Diphosphate | cytosol | 2.7.7.41 | NZ_AAXG02000011_1_24 or NZ_AAXG02000042_1_56 | -
Phosphatidylglycerol synthase (n-C12:0) | CDP-1,2-didodecanoylglycerol + Glycerol 3-phosphate => CMP + H+ + Phosphatidylglycerophosphate (didodecanoyl, n-C12:0) | cytosol | 2.7.8.5 | NZ_AAXG02000014_1_24 or NZ_AAXG02000015_1_52 | -
Phosphatidylserine syntase (n-C12:0) | CDP-1,2-didodecanoylglycerol + L-Serine => CMP + H+ + Phosphatidylserine (didodecanoyl, n-C12:0) | cytosol | 2.7.8.8 | - | -
Phosphatidylserine decarboxylase (n-C12:0) | H+ + Phosphatidylserine (didodecanoyl, n-C12:0) => CO2 + Phosphatidylethanolamine (didodecanoyl, n-C12:0) | cytosol | 4.1.1.65 | - | -
Acylphosphatase (C12:0) | Dodecanoly-phosphate (n-C12:0) + H2O => Dodecanoate (n-C12:0) + 2 H+ + Phosphate | cytosol | - | NZ_AAXG02000008_1_29 | -
2-acyl-glycerophospho-glycerol acyltransferase (n-C12:0) | 2-Acyl-sn-glycero-3-phosphoglycerol (n-C12:0) + ATP + Dodecanoate (n-C12:0) => AMP + Phosphatidylglycerol (didodecanoyl, n-C12:0) + Diphosphate | cytosol | - | NZ_AAXG02000032_1_262 | -
Acyl-(acyl carrier protein):phosphate acyltransferase (C14:0) | H+ + Myristoyl-ACP (n-C14:0ACP) + Phosphate => Acyl carrier protein + Tetradecanoyl-phosphate (n-C14:0) | cytosol | - | NZ_AAXG02000053_1_24 | -
Acyl-phosphate:glycerol-3-phosphate acyltransferase (C14:0) | Glycerol 3-phosphate + Tetradecanoyl-phosphate (n-C14:0) => 1-tetradecanoyl-sn-glycerol 3-phosphate + H+ + Phosphate | cytosol | - | NZ_AAXG02000012_1_209 | -
1-tetradecanoyl-sn-glycerol 3-phosphate O-acyltransferase (n-C14:0) | 1-tetradecanoyl-sn-glycerol 3-phosphate + Myristoyl-ACP (n-C14:0ACP) => Acyl carrier protein + 1,2-ditetradecanoyl-sn-glycerol 3-phosphate | cytosol | 2.3.1.51 | NZ_AAXG02000012_1_62 | -
CDP-diacylglycerol synthetase (n-C14:0) | CTP + H+ + 1,2-ditetradecanoyl-sn-glycerol 3-phosphate => CDP-1,2-ditetradecanoylglycerol + Diphosphate | cytosol | 2.7.7.41 | NZ_AAXG02000011_1_24 | -
Phosphatidylglycerol synthase (n-C14:0) | CDP-1,2-ditetradecanoylglycerol + Glycerol 3-phosphate => CMP + H+ + Phosphatidylglycerophosphate (ditetradecanoyl, n-C14:0) | cytosol | - | NZ_AAXG02000014_1_24 or NZ_AAXG02000015_1_52 | -
Acylphosphatase (C14:0) | H2O + Tetradecanoyl-phosphate (n-C14:0) => 2 H+ + Phosphate + Tetradecanoate (n-C14:0) | cytosol | - | NZ_AAXG02000008_1_29 | -
2-acyl-glycerophospho-ethanolamine acyltransferase (n-C14:0) | 2-Acyl-sn-glycero-3-phosphoethanolamine (n-C14:0) + ATP + Tetradecanoate (n-C14:0) => AMP + Phosphatidylethanolamine (ditetradecanoyl, n-C14:0) + Diphosphate | cytosol | - | NZ_AAXG02000032_1_262 | -
2-acyl-glycerophospho-glycerol acyltransferase (n-C14:0) | 2-Acyl-sn-glycero-3-phosphoglycerol (n-C14:0) + ATP + Tetradecanoate (n-C14:0) => AMP + Phosphatidylglycerol (ditetradecanoyl, n-C14:0) + Diphosphate | cytosol | - | NZ_AAXG02000032_1_262 | -
Acyl-(acyl carrier protein):phosphate acyltransferase (C14:1) | H+ + Phosphate + Cis-tetradec-7-enoyl-[acyl-carrier protein] (n-C14:1) => Acyl carrier protein + Tetradecanoyl-phosphate (n-C14:1) | cytosol | - | NZ_AAXG02000053_1_24 | -
Acyl-phosphate:glycerol-3-phosphate acyltransferase (C14:1) | Glycerol 3-phosphate + Tetradecanoyl-phosphate (n-C14:1) => 1-tetradec-7-enoyl-sn-glycerol 3-phosphate + H+ + Phosphate | cytosol | - | NZ_AAXG02000012_1_209 | -
1-tetradec-7-enoyl-sn-glycerol 3-phosphate O-acyltransferase (n-C14:1) | 1-tetradec-7-enoyl-sn-glycerol 3-phosphate + Cis-tetradec-7-enoyl-[acyl-carrier protein] (n-C14:1) => Acyl carrier protein + 1,2-ditetradec-7-enoyl-sn-glycerol 3-phosphate | cytosol | 2.3.1.51 | NZ_AAXG02000012_1_62 | -
CDP-diacylglycerol synthetase (n-C14:1) | CTP + H+ + 1,2-ditetradec-7-enoyl-sn-glycerol 3-phosphate => CDP-1,2-ditetradec-7-enoylglycerol + Diphosphate | cytosol | 2.7.7.41 | - | -
Phosphatidylglycerol synthase (n-C14:1) | CDP-1,2-ditetradec-7-enoylglycerol + Glycerol 3-phosphate => CMP + H+ + Phosphatidylglycerophosphate (ditetradec-7-enoyl, n-C14:1) | cytosol | - | NZ_AAXG02000014_1_24 | -
Acylphosphatase (C14:1) | H2O + Tetradecanoyl-phosphate (n-C14:1) => 2 H+ + Phosphate + Tetradecenoate (n-C14:1) | cytosol | - | NZ_AAXG02000008_1_29 | -
2-acyl-glycerophospho-ethanolamine acyltransferase (n-C14:1) | 2-Acyl-sn-glycero-3-phosphoethanolamine (n-C14:1) + ATP + Tetradecenoate (n-C14:1) => AMP + Phosphatidylethanolamine (ditetradec-7-enoyl, n-C14:1) + Diphosphate | cytosol | - | NZ_AAXG02000032_1_262 | -
2-acyl-glycerophospho-glycerol acyltransferase (n-C14:1) | 2-Acyl-sn-glycero-3-phosphoglycerol (n-C14:1) + ATP + Tetradecenoate (n-C14:1) => AMP + Phosphatidylglycerol (ditetradec-7-enoyl, n-C14:1) + Diphosphate | cytosol | - | NZ_AAXG02000032_1_262 | -
Acyl-(acyl carrier protein):phosphate acyltransferase (C16:0) | H+ + Palmitoyl-ACP (n-C16:0ACP) + Phosphate => Acyl carrier protein + Hexadecanoyl-phosphate (n-C16:0) | cytosol | - | NZ_AAXG02000053_1_24 | -
Acyl-phosphate:glycerol-3-phosphate acyltransferase (C16:0) | Glycerol 3-phosphate + Hexadecanoyl-phosphate (n-C16:0) => 1-hexadecanoyl-sn-glycerol 3-phosphate + H+ + Phosphate | cytosol | - | NZ_AAXG02000012_1_209 | -
1-hexadecanoyl-sn-glycerol 3-phosphate O-acyltransferase (n-C16:0) | 1-hexadecanoyl-sn-glycerol 3-phosphate + Palmitoyl-ACP (n-C16:0ACP) => Acyl carrier protein + 1,2-dihexadecanoyl-sn-glycerol 3-phosphate | cytosol | 2.3.1.51 | NZ_AAXG02000012_1_62 | -
CDP-diacylglycerol synthetase (n-C16:0) | CTP + H+ + 1,2-dihexadecanoyl-sn-glycerol 3-phosphate => CDP-1,2-dihexadecanoylglycerol + Diphosphate | cytosol | 2.7.7.41 | NZ_AAXG02000011_1_24 or NZ_AAXG02000042_1_56 | -
CDPPT160 | CDP-1,2-dihexadecanoylglycerol + Myo-Inositol => CMP + H+ + Phosphatidyl 1D myo inositol | cytosol | - | - | -
Phosphatidylglycerol synthase (n-C16:0) | CDP-1,2-dihexadecanoylglycerol + Glycerol 3-phosphate => CMP + H+ + Phosphatidylglycerophosphate (dihexadecanoyl, n-C16:0) | cytosol | 2.7.8.5 | NZ_AAXG02000014_1_24 or NZ_AAXG02000015_1_52 | -
Phosphatidylserine syntase (n-C16:0) | CDP-1,2-dihexadecanoylglycerol + L-Serine => CMP + H+ + Phosphatidylserine (dihexadecanoyl, n-C16:0) | cytosol | 2.7.8.8 | - | -
Phosphatidylserine decarboxylase (n-C16:0) | H+ + Phosphatidylserine (dihexadecanoyl, n-C16:0) => CO2 + Phosphatidylethanolamine (dihexadecanoyl, n-C16:0) | cytosol | 4.1.1.65 | - | -
Acylphosphatase (C16:0) | H2O + Hexadecanoyl-phosphate (n-C16:0) => 2 H+ + Hexadecanoate (n-C16:0) + Phosphate | cytosol | - | NZ_AAXG02000008_1_29 | -
2-acyl-glycerophospho-ethanolamine acyltransferase (n-C16:0) | 2-Acyl-sn-glycero-3-phosphoethanolamine (n-C16:0) + ATP + Hexadecanoate (n-C16:0) => AMP + Phosphatidylethanolamine (dihexadecanoyl, n-C16:0) + Diphosphate | cytosol | 2.3.1.40 | NZ_AAXG02000032_1_262 | -
2-acyl-glycerophospho-glycerol acyltransferase (n-C16:0) | 2-Acyl-sn-glycero-3-phosphoglycerol (n-C16:0) + ATP + Hexadecanoate (n-C16:0) => AMP + Phosphatidylglycerol (dihexadecanoyl, n-C16:0) + Diphosphate | cytosol | - | NZ_AAXG02000032_1_262 | -
Acyl-(acyl carrier protein):phosphate acyltransferase (C16:1) | H+ + Cis-hexadec-9-enoyl-[acyl-carrier protein] (n-C16:1) + Phosphate => Acyl carrier protein + Hexadecanoyl-phosphate (n-C16:1) | cytosol | - | NZ_AAXG02000053_1_24 | -
Acyl-phosphate:glycerol-3-phosphate acyltransferase (C16:1) | Glycerol 3-phosphate + Hexadecanoyl-phosphate (n-C16:1) => 1-hexadec-9-enoyl-sn-glycerol 3-phosphate + H+ + Phosphate | cytosol | - | NZ_AAXG02000012_1_209 | -
1-hexadec-7-enoyl-sn-glycerol 3-phosphate O-acyltransferase (n-C16:1) | 1-hexadec-9-enoyl-sn-glycerol 3-phosphate + Cis-hexadec-9-enoyl-[acyl-carrier protein] (n-C16:1) => Acyl carrier protein + 1,2-dihexadec-9-enoyl-sn-glycerol 3-phosphate | cytosol | 2.3.1.51 | NZ_AAXG02000012_1_62 | -
CDP-diacylglycerol synthetase (n-C16:1) | CTP + H+ + 1,2-dihexadec-9-enoyl-sn-glycerol 3-phosphate => CDP-1,2-dihexadec-9-enoylglycerol + Diphosphate | cytosol | 2.7.7.41 | NZ_AAXG02000011_1_24 or NZ_AAXG02000042_1_56 | -
Phosphatidylglycerol synthase (n-C16:1) | CDP-1,2-dihexadec-9-enoylglycerol + Glycerol 3-phosphate => CMP + H+ + Phosphatidylglycerophosphate (dihexadec-9-enoyl, n-C16:1) | cytosol | 2.7.8.5 | NZ_AAXG02000014_1_24 or NZ_AAXG02000015_1_52 | -
Acylphosphatase (C16:1) | H2O + Hexadecanoyl-phosphate (n-C16:1) => 2 H+ + Hexadecenoate (n-C16:1) + Phosphate | cytosol | - | NZ_AAXG02000008_1_29 | -
2-acyl-glycerophospho-ethanolamine acyltransferase (n-C16:1) | 2-Acyl-sn-glycero-3-phosphoethanolamine (n-C16:1) + ATP + Hexadecenoate (n-C16:1) => AMP + Phosphatidylethanolamine (dihexadec-9enoyl, n-C16:1) + Diphosphate | cytosol | - | NZ_AAXG02000032_1_262 | -
2-acyl-glycerophospho-glycerol acyltransferase (n-C16:1) | 2-Acyl-sn-glycero-3-phosphoglycerol (n-C16:1) + ATP + Hexadecenoate (n-C16:1) => AMP + Phosphatidylglycerol (dihexadec-9-enoyl, n-C16:1) + Diphosphate | cytosol | - | NZ_AAXG02000032_1_262 | -
Acyl-(acyl carrier protein):phosphate acyltransferase (C18:0) | H+ + Octadecanoyl-ACP (n-C18:0ACP) + Phosphate => Acyl carrier protein + Octadecanoyl-phosphate (n-C18:0) | cytosol | - | NZ_AAXG02000053_1_24 | -
Acyl-phosphate:glycerol-3-phosphate acyltransferase (C18:0) | Glycerol 3-phosphate + Octadecanoyl-phosphate (n-C18:0) => 1-octadecanoyl-sn-glycerol 3-phosphate + H+ + Phosphate | cytosol | - | NZ_AAXG02000012_1_209 | -
1-octadecanoyl-sn-glycerol 3-phosphate O-acyltransferase (n-C18:0) | 1-octadecanoyl-sn-glycerol 3-phosphate + Octadecanoyl-ACP (n-C18:0ACP) => Acyl carrier protein + 1,2-dioctadecanoyl-sn-glycerol 3-phosphate | cytosol | 2.3.1.51 | NZ_AAXG02000012_1_62 | -
CDP-diacylglycerol synthetase (n-C18:0) | CTP + H+ + 1,2-dioctadecanoyl-sn-glycerol 3-phosphate => CDP-1,2-dioctadecanoylglycerol + Diphosphate | cytosol | 2.7.7.41 | NZ_AAXG02000011_1_24 or NZ_AAXG02000042_1_56 | -
Phosphatidylglycerol synthase (n-C18:0) | CDP-1,2-dioctadecanoylglycerol + Glycerol 3-phosphate => CMP + H+ + Phosphatidylglycerophosphate (dioctadecanoyl, n-C18:0) | cytosol | 2.7.8.5 | NZ_AAXG02000014_1_24 or NZ_AAXG02000015_1_52 | -
Phosphatidylserine syntase (n-C18:0) | CDP-1,2-dioctadecanoylglycerol + L-Serine => CMP + H+ + Phosphatidylserine (dioctadecanoyl, n-C18:0) | cytosol | 2.7.8.8 | - | -
Phosphatidylserine decarboxylase (n-C18:0) | H+ + Phosphatidylserine (dioctadecanoyl, n-C18:0) => CO2 + Phosphatidylethanolamine (dioctadecanoyl, n-C18:0) | cytosol | 4.1.1.65 | - | -
Acylphosphatase (C18:0) | H2O + Octadecanoyl-phosphate (n-C18:0) => 2 H+ + Octadecanoate (n-C18:0) + Phosphate | cytosol | - | NZ_AAXG02000008_1_29 | -
2-acyl-glycerophospho-ethanolamine acyltransferase (n-C18:0) | 2-Acyl-sn-glycero-3-phosphoethanolamine (n-C18:0) + ATP + Octadecanoate (n-C18:0) => AMP + Phosphatidylethanolamine (dioctadecanoyl, n-C18:0) + Diphosphate | cytosol | 2.3.1.40 | NZ_AAXG02000032_1_262 | -
2-acyl-glycerophospho-glycerol acyltransferase (n-C18:0) | 2-Acyl-sn-glycero-3-phosphoglycerol (n-C18:0) + ATP + Octadecanoate (n-C18:0) => AMP + Phosphatidylglycerol (dioctadecanoyl, n-C18:0) + Diphosphate | cytosol | - | NZ_AAXG02000032_1_262 | -
Acyl-(acyl carrier protein):phosphate acyltransferase (C18:1) | H+ + Cis-octadec-11-enoyl-[acyl-carrier protein] (n-C18:1) + Phosphate => Acyl carrier protein + Octadecanoyl-phosphate (n-C18:1) | cytosol | - | NZ_AAXG02000053_1_24 | -
Acyl-phosphate:glycerol-3-phosphate acyltransferase (C18:1) | Glycerol 3-phosphate + Octadecanoyl-phosphate (n-C18:1) => 1-octadec-11-enoyl-sn-glycerol 3-phosphate + H+ + Phosphate | cytosol | - | NZ_AAXG02000012_1_209 | -
1-octadec-7-enoyl-sn-glycerol 3-phosphate O-acyltransferase (n-C18:1) | 1-octadec-11-enoyl-sn-glycerol 3-phosphate + Cis-octadec-11-enoyl-[acyl-carrier protein] (n-C18:1) => Acyl carrier protein + 1,2-dioctadec-11-enoyl-sn-glycerol 3-phosphate | cytosol | 2.3.1.51 | NZ_AAXG02000012_1_62 | -
CDP-diacylglycerol synthetase (n-C18:1) | CTP + H+ + 1,2-dioctadec-11-enoyl-sn-glycerol 3-phosphate => CDP-1,2-dioctadec-11-enoylglycerol + Diphosphate | cytosol | 2.7.7.41 | NZ_AAXG02000011_1_24 or NZ_AAXG02000042_1_56 | -
Phosphatidylglycerol synthase (n-C18:1) | CDP-1,2-dioctadec-11-enoylglycerol + Glycerol 3-phosphate => CMP + H+ + Phosphatidylglycerophosphate (dioctadec-11-enoyl, n-C18:1) | cytosol | 2.7.8.5 | NZ_AAXG02000014_1_24 or NZ_AAXG02000015_1_52 | -
Acylphosphatase (C18:1) | H2O + Octadecanoyl-phosphate (n-C18:1) => 2 H+ + Octadecenoate (n-C18:1) + Phosphate | cytosol | - | NZ_AAXG02000008_1_29 | -
2-acyl-glycerophospho-glycerol acyltransferase (n-C18:1) | 2-Acyl-sn-glycero-3-phosphoglycerol (n-C18:1) + ATP + Octadecenoate (n-C18:1) => AMP + Phosphatidylglycerol (dioctadec-11-enoyl, n-C18:1) + Diphosphate | cytosol | - | NZ_AAXG02000032_1_262 | -
Diacylglycerol kinase (n-C12:0) | 1,2-Diacyl-sn-glycerol (didodecanoyl, n-C12:0) + ATP => ADP + H+ + 1,2-didodecanoyl-sn-glycerol 3-phosphate | cytosol | - | NZ_AAXG02000005_1_47 | -
Diacylglycerol kinase (n-C14:0) | 1,2-Diacyl-sn-glycerol (ditetradecanoyl, n-C14:0) + ATP => ADP + H+ + 1,2-ditetradecanoyl-sn-glycerol 3-phosphate | cytosol | - | NZ_AAXG02000005_1_47 | -
Diacylglycerol kinase (n-C16:0) | 1,2-Diacyl-sn-glycerol (dihexadecanoyl, n-C16:0) + ATP => ADP + H+ + 1,2-dihexadecanoyl-sn-glycerol 3-phosphate | cytosol | 2.7.1.107 | NZ_AAXG02000005_1_47 | -
Diacylglycerol kinase (n-C16:1) | 1,2-Diacyl-sn-glycerol (dihexadec-9-enoyl, n-C16:1) + ATP => ADP + H+ + 1,2-dihexadec-9-enoyl-sn-glycerol 3-phosphate | cytosol | - | NZ_AAXG02000005_1_47 | -
Diacylglycerol kinase (n-C18:1) | 1,2-Diacyl-sn-glycerol (dioctadec-11-enoyl, n-C18:1) + ATP => ADP + H+ + 1,2-dioctadec-11-enoyl-sn-glycerol 3-phosphate | cytosol | - | NZ_AAXG02000005_1_47 | -
Lysophospholipase L2 (2-acylglycerophosphotidate, n-C16:1) | 2-hexadec-9-enoyl-sn-glycerol 3-phosphate + H2O => Glycerol 3-phosphate + 2 H+ + Hexadecenoate (n-C16:1) | cytosol | - | - | -
Glycerol-3-phosphate acyltransferase (C12:0) | Dodecanoyl-ACP (n-C12:0ACP) + Glycerol 3-phosphate => 1-dodecanoyl-sn-glycerol 3-phosphate + Acyl carrier protein | cytosol | 2.3.1.15 | NZ_AAXG02000053_1_24 | -
Glycerol-3-phosphate acyltransferase (C14:0) | Glycerol 3-phosphate + Myristoyl-ACP (n-C14:0ACP) => 1-tetradecanoyl-sn-glycerol 3-phosphate + Acyl carrier protein | cytosol | 2.3.1.15 | NZ_AAXG02000053_1_24 | -
Glycerol-3-phosphate acyltransferase (C16:0) | Glycerol 3-phosphate + Palmitoyl-ACP (n-C16:0ACP) => 1-hexadecanoyl-sn-glycerol 3-phosphate + Acyl carrier protein | cytosol | 2.3.1.15 | NZ_AAXG02000053_1_24 | -
Glycerol-3-phosphate acyltransferase (C16:1) | Glycerol 3-phosphate + Cis-hexadec-9-enoyl-[acyl-carrier protein] (n-C16:1) => 1-hexadec-9-enoyl-sn-glycerol 3-phosphate + Acyl carrier protein | cytosol | 2.3.1.15 | NZ_AAXG02000053_1_24 | -
Glycerol-3-phosphate acyltransferase (C18:0) | Glycerol 3-phosphate + Octadecanoyl-ACP (n-C18:0ACP) => 1-octadecanoyl-sn-glycerol 3-phosphate + Acyl carrier protein | cytosol | 2.3.1.15 | NZ_AAXG02000053_1_24 | -
Glycerol-3-phosphate acyltransferase (C18:1) | Glycerol 3-phosphate + Cis-octadec-11-enoyl-[acyl-carrier protein] (n-C18:1) => 1-octadec-11-enoyl-sn-glycerol 3-phosphate + Acyl carrier protein | cytosol | 2.3.1.15 | NZ_AAXG02000053_1_24 | -
Glycerol-3-phosphate dehydrogenase (NAD) | Glycerol 3-phosphate + NAD+ <=> Dihydroxyacetone phosphate + H+ + NADH | cytosol | 1.1.1.94 | NZ_AAXG02000005_1_155 or NZ_AAXG02000012_1_208 | -
Lysophospholipase L2 (2-acylglycerophosphoethanolamine, n-C16:0) | 2-Acyl-sn-glycero-3-phosphoethanolamine (n-C16:0) + H2O => Sn-Glycero-3-phosphoethanolamine + H+ + Hexadecanoate (n-C16:0) | cytosol | 3.1.1.5 | NZ_AAXG02000011_1_59 | -
Glycerophosphodiester phosphodiesterase (Glycerophosphoethanolamine) | Sn-Glycero-3-phosphoethanolamine + H2O => Ethanolamine + Glycerol 3-phosphate + H+ | cytosol | 3.1.4.46 | - | -
Lysophospholipase L2 (2-acylglycerophosphoethanolamine, n-C18:0) | 2-Acyl-sn-glycero-3-phosphoethanolamine (n-C18:0) + H2O => Sn-Glycero-3-phosphoethanolamine + H+ + Octadecanoate (n-C18:0) | cytosol | 3.1.1.5 | NZ_AAXG02000011_1_59 | -
Lysophospholipase L2 (2-acylglycerophosphoglycerol, n-C12:0) | 2-Acyl-sn-glycero-3-phosphoglycerol (n-C12:0) + H2O => Dodecanoate (n-C12:0) + Glycerophosphoglycerol + H+ | cytosol | - | - | -
Glycerophosphodiester phosphodiesterase (Glycerophosphoglycerol) | Glycerophosphoglycerol + H2O => Glycerol + Glycerol 3-phosphate + H+ | cytosol | 3.1.4.46 | - | -
Lysophospholipase L2 (2-acylglycerophosphoglycerol, n-C14:0) | 2-Acyl-sn-glycero-3-phosphoglycerol (n-C14:0) + H2O => Glycerophosphoglycerol + H+ + Tetradecanoate (n-C14:0) | cytosol | - | - | -
Lysophospholipase L2 (2-acylglycerophosphoglycerol, n-C16:1) | 2-Acyl-sn-glycero-3-phosphoglycerol (n-C16:1) + H2O => Glycerophosphoglycerol + H+ + Hexadecenoate (n-C16:1) | cytosol | - | - | -
Lysophospholipase L2 (2-acylglycerophosphoglycerol, n-C18:0) | 2-Acyl-sn-glycero-3-phosphoglycerol (n-C18:0) + H2O => Glycerophosphoglycerol + H+ + Octadecanoate (n-C18:0) | cytosol | - | - | -
Lysophospholipase L2 (2-acylglycerophosphoglycerol, n-C18:1) | 2-Acyl-sn-glycero-3-phosphoglycerol (n-C18:1) + H2O => Glycerophosphoglycerol + H+ + Octadecenoate (n-C18:1) | cytosol | - | - | -
Phosphatidate phosphatase (periplasmic, n-C12:0) | H2O + 1,2-didodecanoyl-sn-glycerol 3-phosphate => 1,2-Diacyl-sn-glycerol (didodecanoyl, n-C12:0) + Phosphate | periplasm | - | - | -
Phosphatidate phosphatase (periplasmic, n-C14:0) | H2O + 1,2-ditetradecanoyl-sn-glycerol 3-phosphate => 1,2-Diacyl-sn-glycerol (ditetradecanoyl, n-C14:0) + Phosphate | periplasm | - | - | -
Phosphatidate phosphatase (periplasmic, n-C16:1) | H2O + 1,2-dihexadec-9-enoyl-sn-glycerol 3-phosphate => 1,2-Diacyl-sn-glycerol (dihexadec-9-enoyl, n-C16:1) + Phosphate | periplasm | - | - | -
Phosphatidate phosphatase (periplasmic, n-C18:1) | H2O + 1,2-dioctadec-11-enoyl-sn-glycerol 3-phosphate => 1,2-Diacyl-sn-glycerol (dioctadec-11-enoyl, n-C18:1) + Phosphate | periplasm | - | - | -
Phosphatidylglycerol phosphate phosphatase (periplasm, n-C14:0) | H2O + Phosphatidylglycerophosphate (didodecanoyl, n-C12:0) => Phosphatidylglycerol (didodecanoyl, n-C12:0) + Phosphate | periplasm | 3.1.3.27 | - | -
Phospholipase A1 (phosphatidylglycerol, n-C12:0) (periplasm) | H2O + Phosphatidylglycerol (didodecanoyl, n-C12:0) => 2-Acyl-sn-glycero-3-phosphoglycerol (n-C12:0) + Dodecanoate (n-C12:0) + H+ | periplasm | - | - | -
Phosphatidylglycerol phosphate phosphatase (periplasm, n-C14:0) | H2O + Phosphatidylglycerophosphate (ditetradecanoyl, n-C14:0) => Phosphatidylglycerol (ditetradecanoyl, n-C14:0) + Phosphate | periplasm | - | - | -
Phospholipase A1 (phosphatidylglycerol, n-C14:0) (periplasm) | H2O + Phosphatidylglycerol (ditetradecanoyl, n-C14:0) => 2-Acyl-sn-glycero-3-phosphoglycerol (n-C14:0) + H+ + Tetradecanoate (n-C14:0) | periplasm | - | - | -
Phosphatidylglycerol phosphate phosphatase (periplasm, n-C14:1) | H2O + Phosphatidylglycerophosphate (ditetradec-7-enoyl, n-C14:1) => Phosphatidylglycerol (ditetradec-7-enoyl, n-C14:1) + Phosphate | periplasm | - | - | -
Phospholipase A1 (phosphatidylglycerol, n-C14:1) (periplasm) | H2O + Phosphatidylglycerol (ditetradec-7-enoyl, n-C14:1) => 2-Acyl-sn-glycero-3-phosphoglycerol (n-C14:1) + H+ + Tetradecenoate (n-C14:1) | periplasm | - | - | -
Phospholipase A2 (phosphatidylglycerol, n-C14:1) (periplasm) | H2O + Phosphatidylglycerol (ditetradec-7-enoyl, n-C14:1) => 1-Acyl-sn-glycero-3-phosphoglycerol (n-C14:1) + H+ + Tetradecenoate (n-C14:1) | periplasm | - | - | -
Lysophospholipase L1 (2-acylglycerophosphoglycerol, n-C14:1) (periplasm) | 1-Acyl-sn-glycero-3-phosphoglycerol (n-C14:1) + H2O => Glycerophosphoglycerol + H+ + Tetradecenoate (n-C14:1) | periplasm | - | - | -
Phosphatidylglycerol phosphate phosphatase (periplasm, n-C16:0) | H2O + Phosphatidylglycerophosphate (dihexadecanoyl, n-C16:0) => Phosphatidylglycerol (dihexadecanoyl, n-C16:0) + Phosphate | periplasm | 3.1.3.27 | - | -
Phospholipase A1 (phosphatidylglycerol, n-C16:0) (periplasm) | H2O + Phosphatidylglycerol (dihexadecanoyl, n-C16:0) => 2-Acyl-sn-glycero-3-phosphoglycerol (n-C16:0) + H+ + Hexadecanoate (n-C16:0) | periplasm | - | - | -
Phospholipase A2 (phosphatidylglycerol, n-C16:0) (periplasm) | H2O + Phosphatidylglycerol (dihexadecanoyl, n-C16:0) => 1-Acyl-sn-glycero-3-phosphoglycerol (n-C16:0) + H+ + Hexadecanoate (n-C16:0) | periplasm | - | - | -
Lysophospholipase L1 (2-acylglycerophosphoglycerol, n-C16:0) (periplasm) | 1-Acyl-sn-glycero-3-phosphoglycerol (n-C16:0) + H2O => Glycerophosphoglycerol + H+ + Hexadecanoate (n-C16:0) | periplasm | - | - | -
Phosphatidylglycerol phosphate phosphatase (periplasm, n-C16:1) | H2O + Phosphatidylglycerophosphate (dihexadec-9-enoyl, n-C16:1) => Phosphatidylglycerol (dihexadec-9-enoyl, n-C16:1) + Phosphate | periplasm | 3.1.3.27 | - | -
Phospholipase A1 (phosphatidylglycerol, n-C16:1) (periplasm) | H2O + Phosphatidylglycerol (dihexadec-9-enoyl, n-C16:1) => 2-Acyl-sn-glycero-3-phosphoglycerol (n-C16:1) + H+ + Hexadecenoate (n-C16:1) | periplasm | - | - | -
Phosphatidylglycerol phosphate phosphatase (periplasm, n-C18:0) | H2O + Phosphatidylglycerophosphate (dioctadecanoyl, n-C18:0) => Phosphatidylglycerol (dioctadecanoyl, n-C18:0) + Phosphate | periplasm | 3.1.3.27 | - | -
Phospholipase A1 (phosphatidylglycerol, n-C18:0) (periplasm) | H2O + Phosphatidylglycerol (dioctadecanoyl, n-C18:0) => 2-Acyl-sn-glycero-3-phosphoglycerol (n-C18:0) + H+ + Octadecanoate (n-C18:0) | periplasm | - | - | -
Phosphatidylglycerol phosphate phosphatase (periplasm, n-C18:1) | H2O + Phosphatidylglycerophosphate (dioctadec-11-enoyl, n-C18:1) => Phosphatidylglycerol (dioctadec-11-enoyl, n-C18:1) + Phosphate | periplasm | 3.1.3.27 | - | -
Phospholipase A1 (phosphatidylglycerol, n-C18:1) (periplasm) | H2O + Phosphatidylglycerol (dioctadec-11-enoyl, n-C18:1) => 2-Acyl-sn-glycero-3-phosphoglycerol (n-C18:1) + H+ + Octadecenoate (n-C18:1) | periplasm | - | - | -
Phospholipase A1 (phosphatidate, n-C16:1) (periplasm) | H2O + 1,2-dihexadec-9-enoyl-sn-glycerol 3-phosphate => 2-hexadec-9-enoyl-sn-glycerol 3-phosphate + Hexadecenoate (n-C16:1) | periplasm | - | - | -
Phospholipase A1 (phosphatidylethanolamine, n-C14:0) (periplasm) | H2O + Phosphatidylethanolamine (ditetradecanoyl, n-C14:0) => 2-Acyl-sn-glycero-3-phosphoethanolamine (n-C14:0) + H+ + Tetradecanoate (n-C14:0) | periplasm | - | - | -
Phospholipase A1 (phosphatidylethanolamine, n-C14:1) (periplasm) | H2O + Phosphatidylethanolamine (ditetradec-7-enoyl, n-C14:1) => 2-Acyl-sn-glycero-3-phosphoethanolamine (n-C14:1) + H+ + Tetradecenoate (n-C14:1) | periplasm | - | - | -
Phospholipase A1 (phosphatidylethanolamine, n-C16:0) (periplasm) | H2O + Phosphatidylethanolamine (dihexadecanoyl, n-C16:0) => 2-Acyl-sn-glycero-3-phosphoethanolamine (n-C16:0) + H+ + Hexadecanoate (n-C16:0) | periplasm | 3.1.1.32 | - | -
Phospholipase A1 (phosphatidylethanolamine, n-C16:1) (periplasm) | H2O + Phosphatidylethanolamine (dihexadec-9enoyl, n-C16:1) => 2-Acyl-sn-glycero-3-phosphoethanolamine (n-C16:1) + H+ + Hexadecenoate (n-C16:1) | periplasm | - | - | -
Phospholipase A1 (phosphatidylethanolamine, n-C18:0) (periplasm) | H2O + Phosphatidylethanolamine (dioctadecanoyl, n-C18:0) => 2-Acyl-sn-glycero-3-phosphoethanolamine (n-C18:0) + H+ + Octadecanoate (n-C18:0) | periplasm | 3.1.1.32 | - | -
Phospholipase A2 (phosphatidate, n-C16:0) (periplasm) | H2O + 1,2-dihexadecanoyl-sn-glycerol 3-phosphate => 1-hexadecanoyl-sn-glycerol 3-phosphate + H+ + Hexadecanoate (n-C16:0) | periplasm | 3.1.1.4 | - | -
Lysophospholipase L1 (2-acylglycerophosphotidate, n-C16:0) (periplasm) | 1-hexadecanoyl-sn-glycerol 3-phosphate + H2O => Glycerol 3-phosphate + H+ + Hexadecanoate (n-C16:0) | periplasm | 3.1.1.5 | - | -
Phospholipase A2 (phosphatidylethanolamine, n-C12:0) (periplasm) | H2O + Phosphatidylethanolamine (didodecanoyl, n-C12:0) => 1-Acyl-sn-glycero-3-phosphoethanolamine (n-C12:0) + Dodecanoate (n-C12:0) + H+ | periplasm | - | - | -
Lysophospholipase L1 (2-acylglycerophosphoethanolamine, n-C12:0) (periplasm) | 1-Acyl-sn-glycero-3-phosphoethanolamine (n-C12:0) + H2O => Dodecanoate (n-C12:0) + Sn-Glycero-3-phosphoethanolamine + H+ | periplasm | - | - | -

Genes: NZ_AAXG02000032_1_262, NZ_AAXG02000053_1_24, NZ_AAXG02000012_1_62, NZ_AAXG02000012_1_209, NZ_AAXG02000008_1_29, NZ_AAXG02000005_1_47, NZ_AAXG02000011_1_24, NZ_AAXG02000042_1_56, NZ_AAXG02000005_1_155, NZ_AAXG02000012_1_208, NZ_AAXG02000011_1_59, NZ_AAXG02000014_1_24, NZ_AAXG02000015_1_52